GCF_015550705.1 (pascalaldo/bigg_models_data): Valine, leucine, and isoleucine metabolism
Organism: an organism or community that the file does not name
17 reactions and 15 genes.
The model file names no subsystems; reactions are grouped by the subsystem or pathway that their identifiers have in BiGG, VMH, KEGG or MetaCyc, so a group may be only a fragment of its pathway.

- (R)-2,3-Dihydroxy-3-methylbutanoate → 3-Methyl-2-oxobutanoate + H2O in the cytosol. Dihydroxy-acid dehydratase (2,3-dihydroxy-3-methylbutanoate) (EC 4.2.1.9), encoded by CLOINNGCF_015550705_13260.
- 3-Methyl-2-oxobutanoate + Acetyl-CoA + H2O → 3-Carboxy-3-hydroxy-4-methylpentanoate + CoA + H+ in the cytosol. 2-isopropylmalate synthase (EC 2.3.3.13), encoded by CLOINNGCF_015550705_14870.
- 2-Isopropylmaleate + H2O ⇌ 3-Carboxy-3-hydroxy-4-methylpentanoate in the cytosol. 2-isopropylmalate hydratase (EC 4.2.1.33), encoded by CLOINNGCF_015550705_14860 and CLOINNGCF_015550705_14865.
- 2-Oxoglutarate + L-Valine ⇌ 3-Methyl-2-oxobutanoate + L-Glutamate in the cytosol. Valine transaminase (EC 2.6.1.42, 2.6.1.6), encoded by CLOINNGCF_015550705_13990.
- 3-Methyl-2-oxobutanoate + L-Alanine ⇌ Pyruvate + L-Valine in the cytosol. Valine-pyruvate aminotransferase (EC 2.6.1.66), encoded by CLOINNGCF_015550705_13320.
- 2-Oxobutanoate + H+ + Pyruvate → (S)-2-Aceto-2-hydroxybutanoate + CO2 in the cytosol. 2-aceto-2-hydroxybutanoate synthase (EC 2.2.1.6), encoded by CLOINNGCF_015550705_06995 or CLOINNGCF_015550705_07000 or CLOINNGCF_015550705_13245 or (CLOINNGCF_015550705_06995 and CLOINNGCF_015550705_07000) or (CLOINNGCF_015550705_06995 and CLOINNGCF_015550705_13245).
- (S)-2-Aceto-2-hydroxybutanoate + H+ + NADPH ⇌ (R)-2,3-Dihydroxy-3-methylpentanoate + NADP+ in the cytosol. Ketol-acid reductoisomerase (2-Acetolactate) (EC 1.1.1.86), encoded by CLOINNGCF_015550705_13255.
- (R)-2,3-Dihydroxy-3-methylpentanoate → (S)-3-Methyl-2-oxopentanoate + H2O in the cytosol. Dihydroxy-acid dehydratase (2,3-dihydroxy-3-methylpentanoate) (EC 4.2.1.9), encoded by CLOINNGCF_015550705_13260.
- 2-Oxoglutarate + L-Isoleucine ⇌ (S)-3-Methyl-2-oxopentanoate + L-Glutamate in the cytosol. Isoleucine transaminase (EC 2.6.1.42), encoded by CLOINNGCF_015550705_13990.
- 2-Oxoglutarate + L-Leucine ⇌ 4-Methyl-2-oxopentanoate + L-Glutamate in the cytosol. Leucine transaminase (EC 2.6.1.42, 2.6.1.6, 2.6.1.67), encoded by CLOINNGCF_015550705_13990.
- H+ + 2 Pyruvate → (S)-2-Acetolactate + CO2 in the cytosol. Acetolactate synthase (EC 2.2.1.6), encoded by CLOINNGCF_015550705_06995 or CLOINNGCF_015550705_07000 or CLOINNGCF_015550705_13245 or (CLOINNGCF_015550705_06995 and CLOINNGCF_015550705_07000).
- (R)-2,3-Dihydroxy-3-methylbutanoate + NADP+ ⇌ (S)-2-Acetolactate + H+ + NADPH in the cytosol. Ketol-acid reductoisomerase (2,3-dihydroxy-3-methylbutanoate) (EC 1.1.1.383, 1.1.1.86), encoded by CLOINNGCF_015550705_13255.
- 3-Carboxy-2-hydroxy-4-methylpentanoate + NAD+ → 3-Carboxy-4-methyl-2-oxopentanoate + H+ + NADH in the cytosol. 3-isopropylmalate dehydrogenase (EC 1.1.1.85), encoded by CLOINNGCF_015550705_14855 or CLOINNGCF_015550705_20935.
- 3-Carboxy-4-methyl-2-oxopentanoate + H+ → 4-Methyl-2-oxopentanoate + CO2 in the cytosol. 2-Oxo-4-methyl-3-carboxypentanoate decarboxylation (EC 1.1.1.85), encoded by CLOINNGCF_015550705_14855 or CLOINNGCF_015550705_20935 (can also be spontaneous).
- 3-Carboxy-2-hydroxy-4-methylpentanoate ⇌ 2-Isopropylmaleate + H2O in the cytosol. 3-isopropylmalate dehydratase (EC 4.2.1.33), encoded by CLOINNGCF_015550705_14860 and CLOINNGCF_015550705_14865.
- FAD + 2-methylbutanoyl-CoA → Trans-2-Methylbut-2-enoyl-CoA + FADH2 + 4 H+ in the cytosol. MB2CFO, encoded by CLOINNGCF_015550705_19765.
- L-Threonine → 2-Oxobutanoate + Ammonium in the cytosol. L-threonine deaminase (EC 4.3.1.19), encoded by CLOINNGCF_015550705_00940 or CLOINNGCF_015550705_13240.